Homologous recombination - Ehrlichia ruminantium Gardel
KEGG pathway erg03440
Organism: Ehrlichia ruminantium Gardel (Prokaryotes > Bacteria > Alphaproteobacteria > Ehrlichia)
The steps and any description are KEGG's general ones. This genome's genes are matched to them by orthology.
Class: Genetic Information Processing > Replication and repair

Genes:
recJ (ERGA_CDS_08960): Single-stranded-DNA-specific exonuclease recJ [K07462; EC 3.1.-.-]
ssb (ERGA_CDS_02840): Single-strand binding protein [K03111]
recF (ERGA_CDS_00420): DNA replication and repair protein recF [K03629]
recO (ERGA_CDS_05050): Putative DNA repair protein recO [K03584]
recR (ERGA_CDS_02560): Recombination protein RecR [K06187]
recA (ERGA_CDS_08910): RecA protein (Recombinase A) [K03553]
ruvA (ERGA_CDS_07010): Holliday junction DNA helicase RUVA [K03550]
ruvB (ERGA_CDS_07020): Holliday junction DNA helicase RuvB [K03551; EC 5.6.2.4]
ruvC (ERGA_CDS_00030): Crossover junction endodeoxyribonuclease RuvC [K01159; EC 3.1.21.10]
recG (ERGA_CDS_00310): ATP-dependent DNA helicase RecG [K03655; EC 5.6.2.4]
dnaE (ERGA_CDS_01820): DNA polymerase III alpha subunit [K02337; EC 2.7.7.7]
dnaN (ERGA_CDS_08230): DNA polymerase III, beta chain [K02338; EC 2.7.7.7]
dnaX (ERGA_CDS_09410): DNA polymerase III gamma and tau chains [K02343; EC 2.7.7.7]
ERGA_CDS_00800: Conserved hypothetical protein [K02340; EC 2.7.7.7]
dnaX (ERGA_CDS_02940): DNA polymerase III subunit gamma [K02341; EC 2.7.7.7]
dnaQ (ERGA_CDS_05130): DNA polymerase III, epsilon chain [K02342; EC 2.7.7.7]
priA (ERGA_CDS_05510): Primosomal protein N' [K04066; EC 5.6.2.4]
